NP_bin_60_pep (JianfengLiu1/Biohydrogen_GEMs_iMeta): Butanoate metabolism
Organism: an organism or community that the file does not name
9 reactions and 6 genes.
The model file names no subsystems; reactions are grouped by the subsystem or pathway that their identifiers have in BiGG, VMH, KEGG or MetaCyc, so a group may be only a fragment of its pathway.

reaction | equation | compartment | EC | gene rule | PMID
AAAN | Acetaldehyde + Acetyl-CoA + H+ + NADH <=> S-acetoin + CoA + NAD+ | cytosol | - | - | -
BUTKr: Butyrate kinase | ATP + Butyrate (n-C4:0) <=> ADP + Butanoyl phosphate | cytosol | 2.7.2.7 | NP_bin_60_GM000488 or NP_bin_60_GM001656 | -
PBUTT: Phosphate butyryltransferase | Butanoyl-CoA + Phosphate <=> Butanoyl phosphate + CoA | cytosol | 2.3.1.19 | NP_bin_60_GM001655 | -
HBCO_nadp: 3-Hydroxybutanoyl-CoA:NADP+ oxidoreductase | Acetoacetyl-CoA + H+ + NADPH <=> (S)-3-Hydroxybutanoyl-CoA + NADP+ | cytosol | 1.1.1.157, 1.1.1.35 | NP_bin_60_GM000568 | -
HCO3E: HCO3 equilibration reaction | CO2 + H2O <=> H+ + Bicarbonate | cytosol | 4.2.1.1 | none (spontaneous) | -
T2ECR | Crotonoyl-CoA + H+ + NADPH => Butanoyl-CoA + NADP+ | cytosol | - | NP_bin_60_GM001280 | -
ACTD_1 | Diacetyl + NADH + H+ => R Acetoin + NAD+ | cytosol | - | NP_bin_60_GM001052 | -
ACTDa: Acetoin dehydrogenase | R Acetoin + NADP+ => Diacetyl + H+ + NADPH | cytosol | - | - | -
SAOR | Diacetyl + NADH + H+ => S-acetoin + NAD+ | cytosol | - | NP_bin_60_GM001052 | -